A KEGG organism pathway
Organism: Burkholderia thailandensis 2003015869 (Prokaryotes > Bacteria > Betaproteobacteria > Burkholderia)
Genes are placed on KEGG's reference pathway by orthology. The organism may not use every step.

Reactions
  Chorismate <=> Isochorismate (R01717, EC 5.4.4.2). Catalysed by salicylate biosynthesis isochorismate synthase: DR62_4291.
  Isochorismate => Salicylate. Isochorismate <=> Salicylate + Pyruvate (R06602, EC 4.2.99.21). Catalysed by isochorismate pyruvate lyase: DR62_4290.

Other genes on the map
  DR62_4288: Triostin synthetase I [K12238; EC 6.2.1.61]
  DR62_4286: peptide synthetase [K12239; EC 6.2.1.69]
  DR62_4285: peptide synthetase [K12240; EC 6.2.1.69]
  DR62_4284: oxidoreductase [K12241]

The pathway described above: Biosynthesis of siderophore group nonribosomal peptides - Burkholderia thailandensis 2003015869
KEGG pathway btha01053
Class: Metabolism > Metabolism of terpenoids and polyketides
